Starch and sucrose metabolism - Helicobacter pylori OK310
KEGG pathway hpyl00500
Organism: Helicobacter pylori OK310 (Prokaryotes > Bacteria > Campylobacterota > Helicobacter)
Projected from a reference pathway through KEGG orthologs, so not all of it need apply to this organism.
Class: Metabolism > Carbohydrate metabolism

[Reactions]
D-Glucose 1-phosphate => UDP-glucose. UTP + D-Glucose 1-phosphate <=> Diphosphate + UDP-glucose (R00289, EC 2.7.7.9). Catalysed by UTP--glucose-1-phosphate uridylyltransferase: galU (HPOK310_0640).
D-Glucose 1-phosphate <=> D-Glucose 6-phosphate (R08639, EC 5.4.2.2). Catalysed by phosphomannomutase / phosphoglucomutase: algC (HPOK310_1168).
D-Glucose => D-Glucose 6-phosphate. ATP + D-Glucose <=> ADP + D-Glucose 6-phosphate (R00299, EC 2.7.1.2). Catalysed by glucokinase: glk (HPOK310_0999).
D-Glucose 6-phosphate <=> D-Fructose 6-phosphate (R00771, EC 5.3.1.9). Catalysed by glucose-6-phosphate isomerase: pgi (HPOK310_1064).
